Phosphatidylcholine Biosynthesis PC(15:0/20:0) (SMP0014286, PW015157)

Organism: Homo sapiens
Category: Metabolic

Summary
Phosphatidylcholines (PC) are a class of phospholipids that incorporate a phosphocholine headgroup into a diacylglycerol backbone. They are the most abundant phospholipid in eukaryotic cell membranes and has both structural and signalling roles. In eukaryotes, there exist two phosphatidylcholine biosynthesis pathways: the Kennedy pathway and the methylation pathway. The Kennedy pathway begins with the direct phosphorylation of free choline into phosphocholine followed by conversion into CDP-choline and subsequently phosphatidylcholine. It is the major synthesis route in animals. The methylation pathway involves the 3 successive methylations of phosphatidylethanolamine to form phosphatidylcholine. The first reaction of the Kennedy pathway involves the cytosol-localized enzyme choline/ethanolamine kinase catalyzing the conversion of choline into phosphocholine. Second, choline-phosphate cytidylyltransferase, localized to the endoplasmic reticulum membrane, catalyzes the conversion of phosphocholine to CDP-choline. Last, choline/ethanolaminephosphotransferase catalyzes phosphatidylcholine biosynthesis from CDP-choline. It requires either magnesium or manganese ions as cofactors. A parallel Kennedy pathway forms phosphatidylethanolamine from ethanolamine - the only difference being a different enzyme, ethanolamine-phosphate cytidylyltransferase, catalyzing the second step. Phosphatidylethanolamine is also synthesized from phosphatidylserine in the mitochondrial membrane by phosphatidylserine decarboxylase. Phosphatidylethanolamine funnels into the methylation pathway in which phosphatidylethanolamine N-methyltransferase (PEMT) then catalyzes three sequential N-methylation steps to convert phosphatidylethanolamine to phosphatidylcholine. PEMT uses S-adenosyl-L-methionine as a methyl donor.

Proteins
Phosphatidylethanolamine N-methyltransferase (PEMT, Q9UBM1); Phosphatidylserine decarboxylase proenzyme (PISD, Q9UG56); Ethanolamine-phosphate cytidylyltransferase (PCYT2, Q99447); Choline/ethanolaminephosphotransferase 1 (CEPT1, Q9Y6K0); Choline kinase alpha (CHKA, P35790); Choline-phosphate cytidylyltransferase A (PCYT1A, P49585)

Metabolites
Adenosine diphosphate; Adenosine triphosphate; CDP-Choline; CDP-Ethanolamine; Carbon dioxide; Choline; Cytidine monophosphate; Cytidine triphosphate; DG(15:0/20:0/0:0); Ethanolamine; Hydrogen Ion; O-Phosphoethanolamine; PC(15:0/20:0); PE(15:0/20:0); PE-NMe(15:0/20:0); PE-NMe2(15:0/20:0); PS(15:0/20:0); Phosphorylcholine; Pyrophosphate; S-Adenosylhomocysteine; S-Adenosylmethionine

Steps
1. PS(15:0/20:0) => PE(15:0/20:0) + Carbon dioxide; catalyst: Phosphatidylserine decarboxylase proenzyme (PISD)
2. PE(15:0/20:0) + S-Adenosylmethionine => S-Adenosylhomocysteine + PE-NMe(15:0/20:0); catalyst: Phosphatidylethanolamine N-methyltransferase (PEMT)
3. PE-NMe(15:0/20:0) + S-Adenosylmethionine => S-Adenosylhomocysteine + PE-NMe2(15:0/20:0); catalyst: Phosphatidylethanolamine N-methyltransferase (PEMT); EC 2.1.1.71
4. PE-NMe2(15:0/20:0) + S-Adenosylmethionine => S-Adenosylhomocysteine + PC(15:0/20:0); catalyst: Phosphatidylethanolamine N-methyltransferase (PEMT); EC 2.1.1.71
5. Ethanolamine + Adenosine triphosphate => Adenosine diphosphate + Hydrogen Ion + O-Phosphoethanolamine; catalyst: Choline kinase alpha (CHKA); EC 2.7.1.82
6. Cytidine triphosphate + O-Phosphoethanolamine => CDP-Ethanolamine + Pyrophosphate; catalyst: Ethanolamine-phosphate cytidylyltransferase (PCYT2); EC 2.7.7.14
7. CDP-Ethanolamine + DG(15:0/20:0/0:0) => Cytidine monophosphate + PE(15:0/20:0); catalyst: Choline/ethanolaminephosphotransferase 1 (CEPT1)
8. Choline + Adenosine triphosphate => Adenosine diphosphate + Phosphorylcholine; catalyst: Choline kinase alpha (CHKA)
9. Cytidine triphosphate + Phosphorylcholine => CDP-Choline + Pyrophosphate; catalyst: Choline-phosphate cytidylyltransferase A (PCYT1A); EC 2.7.7.15
10. CDP-Choline + DG(15:0/20:0/0:0) => Cytidine monophosphate + PC(15:0/20:0) + Hydrogen Ion; catalyst: Choline/ethanolaminephosphotransferase 1 (CEPT1)

References
PMID 19915674, PMID 22791820, PMID 10893425, PMID 24387990, PMID 24387991, PMID 7918629, PMID 9083101, PMID 14702039